Anaplerotic Reactions in an organism or community that the file does not name
Subsystem of SRR9275402.asm1 (Gibbons-Lab/2021_microbiome_course_data), a genome-scale metabolic model of an organism or community that the file does not name. It holds 5 reactions and 6 genes.
The model file names no subsystems; reactions are grouped by the subsystem or pathway that their identifiers have in BiGG, VMH, KEGG or MetaCyc, so a group may be only a fragment of its pathway.

1. Malic enzyme (NAD) (ME1), EC 1.1.1.38, 1.1.1.39
   L-Malate + NAD+ → CO2 + NADH + Pyruvate  (cytosol)
   Genes: k141_400_16

2. Malic enzyme (NADP) (ME2), EC 1.1.1.40
   L-Malate + NADP+ → CO2 + NADPH + Pyruvate  (cytosol)
   Genes: k141_400_16

3. Inorganic diphosphatase (PPA), EC 3.6.1.1
   H2O + Diphosphate → H+ + 2 Phosphate  (cytosol)
   Genes: k141_138_38 or k141_250_91 or k141_372_175 or k141_435_113

4. Inorganic triphosphatase (PPA2), EC 3.6.1.25
   H2O + Inorganic triphosphate → H+ + Phosphate + Diphosphate  (cytosol)
   Genes: k141_138_38 or k141_372_175

5. Phosphoenolpyruvate carboxykinase (PPCK), EC 4.1.1.49
   ATP + Oxaloacetate → ADP + CO2 + Phosphoenolpyruvate  (cytosol)
   Genes: k141_23_98